Propanoate metabolism in Listeria monocytogenes serotype 1/2a str. 10-1321
Subsystem of 1196191.3 (emmamglass/PATHGENN), a genome-scale metabolic model of Listeria monocytogenes serotype 1/2a str. 10-1321. It holds 12 reactions and 26 genes.
The model file names no subsystems; reactions are grouped by the subsystem or pathway that their identifiers have in BiGG, VMH, KEGG or MetaCyc, so a group may be only a fragment of its pathway.
The model names genes by KEGG entries, such as lmr:LMR479A_1176. These are probably homologs, not this organism's own genes.

reaction | equation | compartment | EC | gene rule | PMID
Propane-1,2-Diol Hydro-Lyase | (2S)-propane-1,2-diol => Propanal + H2O | cytosol | 4.2.1.28 | lmr:LMR479A_1176 or lmo:lmo1154 or lmo:lmo1153 or cale:FDN13_09670 | -
Propane-1,3-diol:NAD+ 1-oxidoreductase | NADH + H+ + Propanal <=> Optal + NAD | cytosol | 1.1.1.1, 1.1.1.202 | lmn:LM5578_1239 or yel:LC20_02023 or lmn:LM5578_1244 | -
ATP:propanoate phosphotransferase | Propionate + ATP <=> Propionyl phosphate + ADP | cytosol | 2.7.2.1, 2.7.2.15 | achr:C2U31_11105 or lmn:LM5578_1241 or lmn:LM5578_1727 | -
PTAALT-RXN | Phosphate + Propionyl-CoA <=> CoA + Propionyl phosphate | cytosol | 2.3.1.-, 2.3.1.222, 2.3.1.8 | lmo:lmo2103 or lmo:lmo1160 or lia:JL58_06030 or rtg:NCTC13098_06494 | -
Lactoyl-Coa:Propanoate Coa-Transferase | Lactoyl-CoA + Propionate <=> Propionyl-CoA + L-Lactate | cytosol | 2.8.3.-, 2.8.3.1 | lmn:LM5578_2375 | -
2-Oxobutanoate formate lyase | 2-Oxobutyrate + CoA <=> Propionyl-CoA + Formate | cytosol | 2.3.1.-, 2.3.1.54 | lmo:lmo1406 or lmo:lmo1917 | -
Propionyladenylate:Coa Propionyltransferase | CoA + Propionyladenylate <=> AMP + H+ + Propionyl-CoA | cytosol | 6.2.1.1, 6.2.1.17 | llm:llmg_0627 or lmn:LM5578_0140 | -
Glycerone-Phosphate Phosphate-Lyase (Methylglyoxal-Forming) | Glycerone-phosphate => Phosphate + 2-Oxopropanal | cytosol | 4.2.3.3 | lmo:lmo1906 | -
R02528 | NADPH + H+ + 2-Oxopropanal <=> Acetol + NADP | cytosol | 1.1.1.- | lmo:lmo0554 | -
2-Hydroxybutyrate:NAD+ oxidoreductase | 2-Hydroxybutyrate + NAD <=> NADH + H+ + 2-Oxobutyrate | cytosol | 1.1.1.27 | tvu:AB849_006125 or lmn:LM5578_1814 or lmo:lmo0210 or lmo:lmo1534 | -
(2S,3R)-3-Hydroxybutane-1,2,3-tricarboxylate pyruvate-lyase | Methylisocitrate <=> Pyruvate + Succinate | cytosol | 4.1.3.30 | cio:CEQ15_06845 | -
ATP:propanoate adenyltransferase | ATP + Propionate => Propionyladenylate + PPi | cytosol | 6.2.1.1, 6.2.1.17 | llm:llmg_0627 or lmn:LM5578_0140 | -

Genes: lmo:lmo1406, lmo:lmo1917, lmr:LMR479A_1176, lmo:lmo1154, lmo:lmo1153, cale:FDN13_09670, lmo:lmo0554, achr:C2U31_11105, lmn:LM5578_1241, lmn:LM5578_1727, lmn:LM5578_1239, yel:LC20_02023, lmn:LM5578_1244, lmo:lmo2103, lmo:lmo1160, lia:JL58_06030, rtg:NCTC13098_06494, lmn:LM5578_2375, lmo:lmo1906, tvu:AB849_006125, lmn:LM5578_1814, lmo:lmo0210, lmo:lmo1534, cio:CEQ15_06845, llm:llmg_0627, lmn:LM5578_0140